One subsystem of AGORA2 Helicobacter pylori OK113, a genome-scale metabolic model of Helicobacter pylori OK113, version 2.01: 25 reactions and 31 genes.
Reactions are grouped by the subsystem they have in other AGORA2 strains.

1. 1-Pyrroline-4-hydroxy-2-carboxylate aminohydrolase (decyclizing), EC 3.5.4.22
   1-Pyrroline-4-hydroxy-2-carboxylate + H2O + H+ <=> 2,5-Dioxopentanoate + Ammonium  (cytoplasm)
   Genes: HPOK113_RS07320

2. 5-deoxyadenosine nuclosidase
   5-Deoxyadenosine + H2O => 5-deoxyribose + Adenine  (cytoplasm)

3. N-acetylornithine carbamoyltransferase, EC 2.1.3.9
   N(2)-acetyl-L-ornithine + Carbamoyl phosphate => N-Acetyl-L-citrulline + phosphate  (cytoplasm)
   Genes: WP_015427558.1 or HPOK113_RS01910

4. Adenosylmethionine Decarboxylase, EC 4.1.1.50
   S-Adenosyl-L-methionine + H+ => S-Adenosylmethioninamine + CO2  (cytoplasm)

5. amidase, EC 3.5.1.4
   4-Guanidinobutanamide + H2O => 4-Guanidinobutanoate + Ammonium  (cytoplasm)
   Genes: HPOK113_RS01570

6. L-Arginine:glycine amidinotransferase
   4-Aminobutanoate + L-arginine <=> 4-Guanidinobutanoate + Ornithine  (cytoplasm)
   Genes: HPOK113_RS07265 or WP_015428378.1

7. ornithine transaminase, EC 2.6.1.13
   2-Oxoglutarate + Ornithine => L-Glutamate 5-semialdehyde + L-glutamate  (cytoplasm)

8. amidase, EC 3.5.1.4
   H2O + 2-Phenylacetamide => Ammonium + phenylacetate  (cytoplasm)
   Genes: HPOK113_RS01570

9. amidase, EC 3.5.1.4
   Acetamide + H2O => Acetate + Ammonium  (cytoplasm)
   Genes: HPOK113_RS01570

10. amidase, EC 3.5.1.4
   Acrylamide + H2O => acrylate + Ammonium  (cytoplasm)
   Genes: HPOK113_RS01570

11. arginine decarboxylase, EC 4.1.1.19
   L-arginine + H+ => agmatinium(2+) + CO2  (cytoplasm)
   Genes: WP_001158596.1 or HPOK113_RS05060

12. Agmantine deiminase, EC 3.5.3.12
   agmatinium(2+) + H2O => N-Carbamoylputrescine + Ammonium  (cytoplasm)
   Genes: HPOK113_RS06650

13. Creatinine iminohydrolase
   creatinine + H2O + H+ <=> N-Methylhydantoin + Ammonium  (cytoplasm)
   Genes: WP_000825037.1 or HPOK113_RS04150 or HPOK113_RS04140

14. L-Erythro-4-Hydroxyglutamate:2-Oxoglutarate Aminotransferase, EC 2.6.1.1
   2-Oxoglutarate + erythro-4-hydroxy-L-glutamate(1-) => 4-hydroxy-2-oxoglutarate(2-) + L-glutamate  (cytoplasm)
   Genes: HPOK113_RS03510 or WP_015427812.1

15. 2-dehydro-3-deoxy-phosphogluconate aldolase, EC 4.1.2.14
   4-hydroxy-2-oxoglutarate(2-) <=> glyoxylate + Pyruvate  (cytoplasm)
   Genes: (HPOK113_RS05405 and HPOK113_RS05405) or HPOK113_RS05405

16. gamma-glutamyl-gamma aminobutyric acid dehydrogenase, EC 1.2.1.-
   gamma-glutamyl-gamma-butyraldehyde + H2O + NADP+ <=> gamma-glutamyl-gamma aminobutyric acid + 2 H+ + NADPH  (cytoplasm)
   Genes: WP_015428189.1 or HPOK113_RS05855

17. Gamma-glutamyl-gamma aminobutyric acid dehydrogenase, NAD, EC 1.2.1.-
   gamma-glutamyl-gamma-butyraldehyde + H2O + NAD+ <=> gamma-glutamyl-gamma aminobutyric acid + 2 H+ + NADH  (cytoplasm)
   Genes: HPOK113_RS05855 or WP_015428189.1

18. methylthioadenosine nucleosidase, EC 3.2.2.16
   5-Methylthioadenosine + H2O => 5-Methylthio-D-ribose + Adenine  (cytoplasm)

19. L-ProlineNADP+ 5-oxidoreductase, EC 1.5.1.2
   NADP+ + L-proline <=> 1-Pyrroline-5-carboxylate + 2 H+ + NADPH  (cytoplasm)
   Genes: HPOK113_RS05700 or WP_015428166.1

20. L-ProlineNAD+ 5-Oxidoreductase, EC 1.5.1.2, 1.5.99.8
   NAD+ + L-proline => 1-Pyrroline-5-carboxylate + 2 H+ + NADH  (cytoplasm)
   Genes: HPOK113_RS05700 or WP_015428166.1

21. Proline Dehydrogenase, EC 1.5.-.-, 1.5.99.8
   FAD + L-proline => 1-Pyrroline-5-carboxylate + FADH2 + H+  (cytoplasm)
   Genes: HPOK113_RS00365

22. Proline dehydrogenase (trans-4-Hydroxy-L-proline), EC 1.5.99.8
   trans-4-hydroxy-L-proline + FAD <=> L-1-Pyrroline-3-hydroxy-5-carboxylate + FADH2 + H+  (cytoplasm)
   Genes: HPOK113_RS00365

23. Spermidine:putrescine 4-aminobutyltransferase
   Putrescine + Spermidine <=> trimethylenediaminium + Homospermidine  (cytoplasm)
   Genes: WP_015427350.1

24. Putrescine:putrescine 4-aminobutyltransferase (ammonia-forming)
   2 Putrescine <=> Homospermidine + Ammonium  (cytoplasm)
   Genes: WP_015427350.1

25. urease, EC 3.5.1.5
   H2O + 2 H+ + Urea => CO2 + 2 Ammonium  (cytoplasm)
   Genes: (HPOK113_RS00465 and HPOK113_RS00465 and HPOK113_RS00460) or ((HPOK113_RS00440 or ureG [WP_000238747.1]) and (HPOK113_RS00445 or WP_015427317.1) and HPOK113_RS00435 and (HPOK113_RS00450 or WP_015427318.1)) or HPOK113_RS03915

Subsystem: Arginine and proline metabolism